A KEGG organism pathway
Organism: Agrococcus phoenicis (Prokaryotes > Bacteria > Actinomycetota > Agrococcus)
The steps and any description are KEGG's general ones. This genome's genes are matched to them by orthology.
Only part of this genome's gene assignments is listed here.

## Reaction sequence 1 (genes listed for only part of it)
1) D-Fructose 6-phosphate => D-Glucosamine 6-phosphate. Reaction R00768.
2) D-Glucosamine 6-phosphate => alpha-D-Glucosamine 1-phosphate. Reaction R02060.
3) alpha-D-Glucosamine 1-phosphate => N-Acetyl-alpha-D-glucosamine 1-phosphate. Acetyl-CoA + alpha-D-Glucosamine 1-phosphate <=> CoA + N-Acetyl-alpha-D-glucosamine 1-phosphate (R05332, EC 2.3.1.157). Catalysed by bifunctional UDP-N-acetylglucosamine pyrophosphorylase / glucosamine-1-phosphate N-acetyltransferase: glmU (AA0Z99_01525).
4) N-Acetyl-alpha-D-glucosamine 1-phosphate => UDP-N-acetyl-alpha-D-glucosamine. UTP + N-Acetyl-alpha-D-glucosamine 1-phosphate <=> Diphosphate + UDP-N-acetyl-alpha-D-glucosamine (R00416, EC 2.7.7.23). Catalysed by bifunctional UDP-N-acetylglucosamine pyrophosphorylase / glucosamine-1-phosphate N-acetyltransferase: glmU.

## Further reactions
dTDP-glucose => dTDP-4-oxo-6-deoxy-D-glucose. dTDP-glucose <=> dTDP-4-oxo-6-deoxy-D-glucose + H2O (R06513, EC 4.2.1.46). Catalysed by dTDP-glucose 4,6-dehydratase: rfbB (AA0Z99_01490).
alpha-D-Glucose 6-phosphate => D-Glucose 1-phosphate. D-Glucose 1-phosphate <=> alpha-D-Glucose 6-phosphate (R00959, EC 5.4.2.2). Catalysed by phosphoglucomutase: pgm (AA0Z99_00050).

The pathway described above: Biosynthesis of nucleotide sugars - Agrococcus phoenicis
KEGG pathway aphn01250
Class: Pathway map

## Modules complete in this genome
UDP-GlcNAc biosynthesis, prokaryotes, Fru-6P => UDP-GlcNAc (M00909)
UDP-MurNAc biosynthesis, Fru-6P => UDP-MurNAc (M00995)
